Cardiolipin Biosynthesis CL(a-13:0/a-15:0/17:0/21:0) (SMP0411235)

Organism: Mus musculus
Category: Metabolite Pathway / Metabolic

Summary
Cardiolipin (CL) is an important component of the inner mitochondrial membrane where it constitutes about 20% of the total lipid composition. It is essential for the optimal function of numerous enzymes that are involved in mitochondrial energy metabolism (Wikipedia). Cardiolipin biosynthesis occurs mainly in the mitochondria, but there also exists an alternative synthesis route for CDP-diacylglycerol that takes place in the endoplasmic reticulum. This second route may supplement this pathway. All membrane-localized enzymes are coloured dark green in the image. First, dihydroxyacetone phosphate (or glycerone phosphate) from glycolysis is used by the cytosolic enzyme glycerol-3-phosphate dehydrogenase [NAD(+)] to synthesize sn-glycerol 3-phosphate. Second, the mitochondrial outer membrane enzyme glycerol-3-phosphate acyltransferase esterifies an acyl-group to the sn-1 position of sn-glycerol 3-phosphate to form 1-acyl-sn-glycerol 3-phosphate (lysophosphatidic acid or LPA). Third, the enzyme 1-acyl-sn-glycerol-3-phosphate acyltransferase converts LPA into phosphatidic acid (PA or 1,2-diacyl-sn-glycerol 3-phosphate) by esterifying an acyl-group to the sn-2 position of the glycerol backbone. PA is then transferred to the inner mitochondrial membrane to continue cardiolipin synthesis. Fourth, magnesium-dependent phosphatidate cytidylyltransferase catalyzes the conversion of PA into CDP-diacylglycerol. Fifth, CDP-diacylglycerol--glycerol-3-phosphate 3-phosphatidyltransferase synthesizes phosphatidylglycerophosphate (PGP). Sixth, phosphatidylglycerophosphatase and protein-tyrosine phosphatase dephosphorylates PGP to form phosphatidylglycerol (PG). Last, cardiolipin synthase catalyzes the synthesis of cardiolipin by transferring a phosphatidyl group from a second CDP-diacylglycerol to PG. It requires a divalent metal cation cofactor.

Reactions among these elements
1. Dihydroxyacetone phosphate + NADH => Glycerol 3-phosphate + NAD; enzyme: Glycerol-3-phosphate dehydrogenase [NAD(+)], cytoplasmic (Gpd1)
2. Anteisotridecanoyl-CoA + Glycerol 3-phosphate => Coenzyme A + LysoPA(a-13:0/0:0); enzyme: Glycerol-3-phosphate acyltransferase
3. LysoPA(a-13:0/0:0) + Anteisopentadecanoyl-CoA => PA(a-13:0/a-15:0) + Coenzyme A; enzyme: 1-Acyl-sn-glycerol-3-phosphate acyltransferase epsilon
4. Cytidine triphosphate + PA(a-13:0/a-15:0) => Pyrophosphate + CDP-DG(a-13:0/a-15:0); enzyme: Phosphatidate cytidylyltransferase 2
5. CDP-DG(a-13:0/a-15:0) + Glycerol 3-phosphate => PGP(a-13:0/a-15:0) + Cytidine monophosphate; enzyme: CDP-diacylglycerol--glycerol-3-phosphate 3-phosphatidyltransferase, mitochondrial

Proteins
Glycerol-3-phosphate dehydrogenase [NAD(+)], cytoplasmic (Gpd1, P13707); Glycerol-3-phosphate dehydrogenase [NAD(+)], cytoplasmic (Gpd1, Q5DTS5); 1-Acyl-sn-glycerol-3-phosphate acyltransferase epsilon (Agpat5, Q9D1E8); 1-acyl-sn-glycerol-3-phosphate acyltransferase epsilon (Agpat5, Q8CGN6); Phosphatidate cytidylyltransferase 2 (Cds2, Q99L43); Phosphatidate cytidylyltransferase 2 (Cds2, Q6NSU1); CDP-diacylglycerol--glycerol-3-phosphate 3-phosphatidyltransferase, mitochondrial (Pgs1, Q8BHF7); CDP-diacylglycerol--glycerol-3-phosphate 3-phosphatidyltransferase, mitochondrial (Pgs1, Q8R4R7); Phosphatidylglycerophosphatase and protein-tyrosine phosphatase 1 (Ptpmt1, Q66GT5); Phosphatidylglycerophosphatase and protein-tyrosine phosphatase 1 (Ptpmt1, Q9D622); Glycerol-3-phosphate acyltransferase; Cardiolipin synthase

Genes in the diagram
Gpam, Crls1

Metabolites
Anteisopentadecanoyl-CoA; Anteisotridecanoyl-CoA; CDP-DG(a-13:0/a-15:0); Coenzyme A; Cytidine monophosphate; Cytidine triphosphate; Dihydroxyacetone phosphate; Glycerol 3-phosphate; Hydrogen Ion; LysoPA(a-13:0/0:0); NAD; NADH; PA(a-13:0/a-15:0); PG(16:0/16:0); PGP(a-13:0/a-15:0); Phosphate; Pyrophosphate; Water

References
PMID 3027100, PMID 3755721, PMID 3015943, PMID 1721057, PMID 16682971, PMID 16141072